One subsystem of m9-EX_glyc_e5.0Context_Model (extrevaro/e-merlin), a genome-scale metabolic model of Escherichia coli str. K-12 substr. MG1655: 8 reactions and 11 genes.
The model file names no subsystems; reactions are grouped by the subsystem or pathway that their identifiers have in BiGG, VMH, KEGG or MetaCyc, so a group may be only a fragment of its pathway.

1. Phosphoglycerate dehydrogenase, EC 1.1.1.95
   3-Phospho-D-glycerate + Nicotinamide adenine dinucleotide => 3-Phosphohydroxypyruvate + H+ + Nicotinamide adenine dinucleotide - reduced  (cytosol)
   Genes: serA

2. Phosphoserine transaminase, EC 2.6.1.52
   3-Phosphohydroxypyruvate + L-Glutamate => 2-Oxoglutarate + O-Phospho-L-serine  (cytosol)
   Genes: serC

3. Phosphoserine phosphatase (L-serine), EC 3.1.3.3
   H2O + O-Phospho-L-serine => Phosphate + L-Serine  (cytosol)
   Genes: serB

4. Glycine hydroxymethyltransferase, reversible, EC 2.1.2.1
   L-Serine + 5,6,7,8-Tetrahydrofolate <=> Glycine + H2O + 5,10-Methylenetetrahydrofolate  (cytosol)
   Genes: glyA

5. Glycine C-acetyltransferase, EC 2.3.1.29, 2.3.1.37
   Acetyl-CoA + Glycine <=> L-2-Amino-3-oxobutanoate + Coenzyme A  (cytosol)
   Genes: kbl

6. L-serine deaminase, EC 4.3.1.15, 4.3.1.17, 4.3.1.19
   L-Serine => Ammonium + Pyruvate  (cytosol)
   Genes: sdaA or sdaB or tnaA or tdcG

7. Phospho-L-serine phosphatase (periplasmic), EC 3.1.3.3
   H2O + O-Phospho-L-serine => Phosphate + L-Serine  (periplasm)
   Genes: aphA

8. L-threonine dehydrogenase, EC 1.1.1.103
   Nicotinamide adenine dinucleotide + L-Threonine => L-2-Amino-3-oxobutanoate + H+ + Nicotinamide adenine dinucleotide - reduced  (cytosol)
   Genes: tdh

Genes: glyA, kbl, serA, serC, serB, aphA, sdaA, sdaB, tnaA, tdcG, tdh

Subsystem: Glycine and Serine Metabolism